Reactions with no subsystem in Vibrio harveyi (strain ATCC BAA-1116 / BB120) (part 3 of 6)
Subsystem of Path2Models BMID000000141415, a genome-scale metabolic model of Vibrio harveyi (strain ATCC BAA-1116 / BB120). It holds 839 reactions and 716 genes.

298. MNXR24262_i, EC 1.1.3.-
   (R)-2-hydroxyglutarate + dioxygen ⇌ 2-oxoglutarate + hydrogen peroxide  (intracellular)
   Genes: MetaCyc_GJCH_5700_MONOMER

299. 2-oxoglutarate:oxygen oxidoreductase (decarboxylating, ethylene-forming) (MNXR9562_i), EC 1.13.12.19
   2 H(+) + 2-oxoglutarate + dioxygen ⇌ 3 CO(2) + H2O + ethene  (intracellular)

300. 4-(phosphonooxy)threonine:NAD oxidoreductase (MNXR16307_i), EC 1.1.1.262
   NADH(2-) + 3-ammonio-2-oxopropyl phosphate(1-) + CO(2) ⇌ 4-(phosphonooxy)-L-threonine + NAD(+)  (intracellular)
   Genes: MetaCyc_GJCH_3737_MONOMER or MetaCyc_GJCH_801_MONOMER

301. MNXR62107_i, EC 1.8.1.-
   H2O + NAD(+) + a primary alcohol ⇌ H(+) + NADH(2-) + alkyl hydroperoxide  (intracellular)
   Genes: MetaCyc_GJCH_3747_MONOMER

302. MNXR63926_i, EC 1.11.1.15
   thioredoxin + alkyl hydroperoxide ⇌ thioredoxin disulfide + H2O + a primary alcohol  (intracellular)
   Genes: MetaCyc_GJCH_3748_MONOMER or MetaCyc_GJCH_5408_MONOMER or MetaCyc_GJCH_3179_MONOMER

303. phosphate-monoester phosphohydrolase (MNXR56440_i), EC 3.1.3.1, 3.1.3.2
   a primary alcohol + phosphate ⇌ phosphate monoester (0) + H2O  (intracellular)
   Genes: MetaCyc_GJCH_490_MONOMER or MetaCyc_GJCH_3047_MONOMER

304. Glycerophosphodiester glycerophosphohydrolase (MNXR59196_i), EC 3.1.4.46
   H2O + glycerol 1-phosphodiester ⇌ H(+) + sn-glycerol 3-phosphate(2-) + a primary alcohol  (intracellular)
   Genes: MetaCyc_GJCH_5750_MONOMER or MetaCyc_GJCH_3300_MONOMER

305. MNXR57437_i, EC 1.11.2.3
   A + alkyl hydroperoxide ⇌ 2 a primary alcohol  (intracellular)
   Genes: MetaCyc_GJCH_1763_MONOMER

306. MNXR37387_i, EC 1.1.2.8
   a primary alcohol + 2 an oxidized cytochrome c550 ⇌ aldehyde + 2 a reduced cytochrome c550  (intracellular)
   Genes: MetaCyc_GJCH_4398_MONOMER or MetaCyc_GJCH_451_MONOMER or MetaCyc_GJCH_2624_MONOMER or MetaCyc_GJCH_3008_MONOMER

307. alcohol:azurin oxidoreductase (MNXR37389_i), EC 1.1.9.1
   a primary alcohol + an oxidized azurin ⇌ aldehyde + a reduced azurin  (intracellular)
   Genes: MetaCyc_GJCH_4398_MONOMER or MetaCyc_GJCH_451_MONOMER or MetaCyc_GJCH_2624_MONOMER or MetaCyc_GJCH_3008_MONOMER

308. MNXR37386_i, EC 1.1.2.7
   2 an oxidized cytochrome cL + a primary alcohol ⇌ 2 a reduced cytochrome cL + aldehyde  (intracellular)
   Genes: MetaCyc_GJCH_4398_MONOMER or MetaCyc_GJCH_451_MONOMER or MetaCyc_GJCH_2624_MONOMER or MetaCyc_GJCH_3008_MONOMER

309. primary_alcohol:NADP+ oxidoreductase (MNXR14636_i), EC 1.1.1.2, 1.1.1.71
   H(+) + aldehyde + NADPH ⇌ NADP(+) + a primary alcohol  (intracellular)
   Genes: MetaCyc_GJCH_4398_MONOMER or MetaCyc_GJCH_451_MONOMER or MetaCyc_GJCH_2624_MONOMER or MetaCyc_GJCH_3008_MONOMER

310. MNXR61450_i, EC 1.11.1.15
   [protein]-disulfide + H2O + a primary alcohol ⇌ alkyl hydroperoxide + 2 peptidyl-cysteine  (intracellular)
   Genes: MetaCyc_GJCH_3748_MONOMER or MetaCyc_GJCH_5408_MONOMER

311. CoA:NADP+ oxidoreductase (MNXR7354_i), EC 1.8.1.14
   H(+) + CoA-disulfide + NADPH ⇌ 2 CoA + NADP(+)  (intracellular)
   Genes: MetaCyc_GJCH_2772_MONOMER

312. NADPH2:quinone oxidoreductase (MNXR35716_i), EC 1.6.5.5
   a quinone + NADPH ⇌ NADP(+) + semiquinone  (intracellular)
   Genes: MetaCyc_GJCH_3732_MONOMER or MetaCyc_GJCH_3480_MONOMER

313. MNXR62001_i, EC 1.10.3.2
   2 H2O + 4 semiquinone ⇌ dioxygen + 4 benzenediol  (intracellular)
   Genes: MetaCyc_GJCH_361_MONOMER

314. MNXR63351_i
   2 H(+) + H2O + dioxygen + 4-Imidazolone-5-propanoate ⇌ NH4(+) + formate + 4-oxoglutaramate  (intracellular)

315. MNXR22864_i
   H2O + formyl-isoglutamine ⇌ formate + L-isoglutamine  (intracellular)

316. Formyl-L-methionyl peptide amidohydrolase (MNXR7342_i), EC 3.5.1.88
   H2O + formyl-L-methionyl peptide ⇌ H(+) + formate + methionyl peptide  (intracellular)
   Genes: MetaCyc_GJCH_384_MONOMER

317. glycinamide ribonucleotide transformylase (MNXR2552_i), EC 2.1.2.-
   H(+) + N(2)-formyl-N(1)-(5-phospho-D-ribosyl)glycinamide(2-) + ADP + phosphate ⇌ ATP + formate + N(1)-(5-phospho-D-ribosyl)glycinamide(1-)  (intracellular)
   Genes: MetaCyc_GJCH_2105_MONOMER or MetaCyc_GJCH_3191_MONOMER

318. Cystathionine L-homocysteine-lyase (deaminating) (MNXR14767_i), EC 4.4.1.8
   H2O + cystathionine ⇌ homocysteine zwitterion + NH4(+) + pyruvate  (intracellular)
   Genes: VIBHAR_02695

319. MNXR2930_i, EC 2.1.1.10
   H(+) + 2 L-methionine zwitterion ⇌ S-methyl-L-methionine zwitterion + homocysteine zwitterion  (intracellular)
   Genes: MetaCyc_GJCH_4806_MONOMER or MetaCyc_GJCH_2762_MONOMER or MetaCyc_GJCH_2790_MONOMER

320. MNXR24226_i
   H(+) + NH4(+) ⇌ NH4(+)  (intracellular)

321. MNXR20390_i, EC 2.1.2.10
   a [glycine-cleavage complex H protein] N6-aminomethyldihydrolipoyl-L-lysine + (6S)-5,6,7,8-tetrahydrofolate ⇌ a [glycine-cleavage complex H protein] N6-dihydrolipoyl-L-lysine + NH4(+) + (6R)-5,10-methylenetetrahydrofolate  (intracellular)
   Genes: MetaCyc_GJCH_3536_MONOMER

322. MNXR23378_i, EC 1.8.1.4
   H(+) + NADH(2-) + a [glycine-cleavage complex H protein] N6-lipoyl-L-lysine ⇌ a [glycine-cleavage complex H protein] N6-dihydrolipoyl-L-lysine + NAD(+)  (intracellular)
   Genes: MetaCyc_GJCH_36_MONOMER or MetaCyc_GJCH_3453_MONOMER

323. MNXR24110_i, EC 1.8.1.4
   H(+) + NADH(2-) + a [pyruvate dehydrogenase E2 protein] N6-lipoyl-L-lysine ⇌ a [pyruvate dehydrogenase E2 protein] N6-dihydrolipoyl-L-lysine + NAD(+)  (intracellular)
   Genes: MetaCyc_GJCH_3455_MONOMER

324. MNXR24111_i, EC 2.3.1.12
   CoA + a [pyruvate dehydrogenase E2 protein] N6-S-acetyldihydrolipoyl-L-lysine ⇌ a [pyruvate dehydrogenase E2 protein] N6-dihydrolipoyl-L-lysine + acetyl-CoA(4-)  (intracellular)
   Genes: MetaCyc_GJCH_3454_MONOMER or MetaCyc_GJCH_3455_MONOMER

325. TDPFUCACTRANS-RXN.c (MNXR38079_i), EC 2.3.1.-, 2.3.1.210
   H(+) + CoA + dTDP-4-acetamido-4,6-dideoxy-D-galactose ⇌ dTDP-4-amino-4,6-dideoxy-D-galactose + acetyl-CoA(4-)  (intracellular)

326. MNXR21332_i, EC 2.3.1.16
   CoA + 4-hydroxybenzoyl-acetyl-CoA ⇌ acetyl-CoA(4-) + 4-hydroxybenzoyl-CoA(4-)  (intracellular)
   Genes: MetaCyc_GJCH_452_MONOMER or MetaCyc_GJCH_3111_MONOMER

327. MNXR61853_i, EC 2.3.1.169
   CoA + a [methyl-Co(III) corrinoid Fe-S protein] + carbon monoxide ⇌ acetyl-CoA(4-) + a [Co(I) corrinoid Fe-S protein]  (intracellular)
   Genes: MetaCyc_GJCH_168_MONOMER or MetaCyc_GJCH_1625_MONOMER

328. MNXR20546_i, EC 2.1.1.258
   5-methyltetrahydrofolate(2-) + a [Co(I) corrinoid Fe-S protein] ⇌ (6S)-5,6,7,8-tetrahydrofolate + a [methyl-Co(III) corrinoid Fe-S protein]  (intracellular)

329. MNXR62026_i, EC 2.1.2.9
   (6S)-5,6,7,8-tetrahydrofolate + N-formylmethionyl-tRNA(fMet) ⇌ 10-formyltetrahydrofolate(2-) + L-methionyl-tRNA(fMet)  (intracellular)
   Genes: MetaCyc_GJCH_385_MONOMER

330. R09093 (MNXR18591_i)
   (6R)-5,10-methylenetetrahydrofolate + H2O ⇌ formaldehyde + (6S)-5,6,7,8-tetrahydrofolate  (intracellular)

331. methanol:hydrogen-peroxide oxidoreductase (MNXR4427_i), EC 1.11.1.21, 1.11.1.6, 1.11.1.7
   2 H2O + formaldehyde ⇌ methanol + hydrogen peroxide  (intracellular)
   Genes: VIBHAR_05192 or VIBHAR_06580 or VIBHAR_01773

332. MNXR63976_i, EC 3.2.1.86
   H2O + methyl β-D-glucoside 6-phosphate ⇌ methanol + beta-D-glucose 6-phosphate(2-)  (intracellular)
   Genes: MetaCyc_GJCH_5709_MONOMER or MetaCyc_GJCH_3609_MONOMER

333. MNXR61839_i, EC 3.2.1.86
   H2O + 6-phosphonato-beta-D-glucosyl-(1->4)-D-glucose(2-) ⇌ beta-D-glucose + beta-D-glucose 6-phosphate(2-)  (intracellular)
   Genes: MetaCyc_GJCH_5709_MONOMER or MetaCyc_GJCH_3609_MONOMER

334. MNXR19791_i, EC 3.2.1.74
   beta-D-glucose + a 1,4-β-D-glucan ⇌ a 1,4-β-D-glucan  (intracellular)
   Genes: MetaCyc_GJCH_5924_MONOMER or MetaCyc_GJCH_6106_MONOMER or MetaCyc_GJCH_6107_MONOMER

335. MNXR63104_i, EC 3.2.1.21
   H2O + neolinustatin ⇌ beta-D-glucose + lotaustralin  (intracellular)
   Genes: MetaCyc_GJCH_5924_MONOMER or MetaCyc_GJCH_6106_MONOMER or MetaCyc_GJCH_6107_MONOMER

336. MNXR23025_i, EC 3.2.1.21
   H2O + cis-beta-D-glucosyl-2-hydroxycinnamate ⇌ beta-D-glucose + cis-2-coumarate  (intracellular)
   Genes: MetaCyc_GJCH_5924_MONOMER or MetaCyc_GJCH_6106_MONOMER or MetaCyc_GJCH_6107_MONOMER

337. cellobiose glucohydrolase (MNXR10073_i), EC 3.2.1.108, 3.2.1.21, 3.2.1.74
   2 beta-D-glucose ⇌ beta-cellobiose + H2O  (intracellular)
   Genes: MetaCyc_GJCH_5924_MONOMER or MetaCyc_GJCH_6106_MONOMER or MetaCyc_GJCH_6107_MONOMER

338. MNXR63102_i, EC 3.2.1.21
   H2O + (R)-4-hydroxymandelonitrile beta-D-glucoside ⇌ beta-D-glucose + hydrogen cyanide + 4-hydroxybenzaldehyde  (intracellular)
   Genes: MetaCyc_GJCH_5924_MONOMER or MetaCyc_GJCH_6106_MONOMER or MetaCyc_GJCH_6107_MONOMER

339. MNXR63103_i, EC 3.2.1.21
   H2O + linustatin ⇌ beta-D-glucose + linamarin  (intracellular)
   Genes: MetaCyc_GJCH_5924_MONOMER or MetaCyc_GJCH_6106_MONOMER or MetaCyc_GJCH_6107_MONOMER

340. MNXR49061_i, EC 3.2.1.21
   beta-D-glucose + a non glucosylated glucose acceptor ⇌ beta-D-glucoside + H2O  (intracellular)
   Genes: MetaCyc_GJCH_5924_MONOMER or MetaCyc_GJCH_6106_MONOMER or MetaCyc_GJCH_6107_MONOMER

341. MNXR61892_i, EC 3.2.1.108, 3.2.1.23
   H2O + alpha-lactose ⇌ beta-D-glucose + beta-D-galactose  (intracellular)
   Genes: MetaCyc_GJCH_3327_MONOMER

342. MNXR39733_i
   beta-D-glucose + alpha-maltoheptaose ⇌ alpha-maltohexaose + beta-maltose  (intracellular)
   Genes: MetaCyc_GJCH_3836_MONOMER

343. MNXR39730_i, EC 2.4.1.25
   beta-D-glucose + alpha-maltotetraose ⇌ alpha-maltotriose + beta-maltose  (intracellular)
   Genes: MetaCyc_GJCH_3836_MONOMER

344. MNXR62566_i, EC 2.4.1.25
   linear maltodextrin + alpha-D-glucose ⇌ linear maltodextrin + beta-maltose  (intracellular)
   Genes: MetaCyc_GJCH_3836_MONOMER

345. MNXR63227_i, EC 3.2.1.68
   H2O + glycogen ⇌ linear maltodextrin  (intracellular)
   Genes: MetaCyc_GJCH_3806_MONOMER

346. MNXR61837_i, EC 5.4.99.15
   linear maltodextrin ⇌ a maltooligosyl-trehalose  (intracellular)

347. MNXR61690_i, EC 3.2.1.141
   alpha,alpha-trehalose + linear maltodextrin ⇌ a maltooligosyl-trehalose  (intracellular)
   Genes: MetaCyc_GJCH_3844_MONOMER or MetaCyc_GJCH_4239_MONOMER or MetaCyc_GJCH_4665_MONOMER

348. 1,4-alpha-D-Glucan:orthophosphate alpha-D-glucosyltransferase (MNXR59286_i), EC 2.4.1.1
   linear maltodextrin + phosphate ⇌ linear maltodextrin + alpha-D-glucose 1-phosphate(2-)  (intracellular)
   Genes: MetaCyc_GJCH_3835_MONOMER

349. MNXR62565_i, EC 3.2.1.-
   starch + H2O ⇌ D-glucopyranose + linear maltodextrin + beta-maltose  (intracellular)
   Genes: MetaCyc_GJCH_3844_MONOMER or MetaCyc_GJCH_4239_MONOMER or MetaCyc_GJCH_4665_MONOMER

350. MNXR61672_i, EC 3.2.1.1
   starch + H2O ⇌ glucose + beta-maltose  (intracellular)
   Genes: MetaCyc_GJCH_3844_MONOMER or MetaCyc_GJCH_4239_MONOMER or MetaCyc_GJCH_4665_MONOMER

351. MNXR39720_i, EC 3.2.1.20
   H2O + alpha-maltotriose ⇌ beta-maltose + alpha-D-glucose  (intracellular)
   Genes: MetaCyc_GJCH_3844_MONOMER

352. MNXR22483_i, EC 2.4.1.25
   a long-linear glucan + alpha-D-glucose ⇌ a short glucan  (intracellular)
   Genes: MetaCyc_GJCH_3836_MONOMER

353. MNXR22480_i, EC 3.2.1.1
   H2O + a long-linear glucan ⇌ a short glucan  (intracellular)
   Genes: MetaCyc_GJCH_3844_MONOMER or MetaCyc_GJCH_4239_MONOMER or MetaCyc_GJCH_4665_MONOMER

354. MNXR63885_i, EC 2.4.1.1
   phosphate + alpha-D-glucose ⇌ alpha-D-glucose 1-phosphate(2-) + alpha-D-glucose  (intracellular)
   Genes: MetaCyc_GJCH_3835_MONOMER

355. MNXR61734_i, EC 3.2.1.1, 3.2.1.98
   H2O + alpha-D-glucose ⇌ alpha-maltohexaose + alpha-D-glucose  (intracellular)
   Genes: MetaCyc_GJCH_3844_MONOMER or MetaCyc_GJCH_4239_MONOMER or MetaCyc_GJCH_4665_MONOMER

356. MNXR61869_i, EC 3.2.1.1
   H2O + alpha-D-glucose ⇌ alpha-maltopentaose + alpha-D-glucose  (intracellular)
   Genes: MetaCyc_GJCH_3844_MONOMER or MetaCyc_GJCH_4239_MONOMER or MetaCyc_GJCH_4665_MONOMER

357. MNXR61972_i, EC 2.4.1.21
   ADP + alpha-D-glucose ⇌ ADP-D-glucose + alpha-D-glucose  (intracellular)
   Genes: MetaCyc_GJCH_1566_MONOMER

358. MNXR61970_i, EC 2.4.1.18
   alpha-D-glucose ⇌ glycogen  (intracellular)
   Genes: MetaCyc_GJCH_3837_MONOMER

359. MNXR37145_i, EC 2.4.1.1
   alpha-maltotetraose + alpha-D-glucose 1-phosphate(2-) ⇌ glycogen + phosphate  (intracellular)
   Genes: MetaCyc_GJCH_3835_MONOMER

360. MNXR61973_i, EC 2.4.1.1
   limit dextrin + alpha-D-glucose 1-phosphate(2-) ⇌ glycogen + phosphate  (intracellular)
   Genes: MetaCyc_GJCH_3835_MONOMER

361. MNXR37313_i
   beta-D-glucose 1-phosphate(2-) ⇌ alpha-D-glucose 1-phosphate(2-)  (intracellular)

362. MNXR37839_i, EC 2.4.1.1
   alpha-D-glucose 1-phosphate(2-) ⇌ a debranched limit dextrin + phosphate  (intracellular)
   Genes: MetaCyc_GJCH_3835_MONOMER

363. MNXR63884_i, EC 3.2.1.33
   H2O + limit dextrin ⇌ alpha-maltotetraose + a debranched limit dextrin  (intracellular)
   Genes: MetaCyc_GJCH_3806_MONOMER

364. MNXR19762_i, EC 3.2.1.33
   beta-D-glucose + a debranched limit dextrin ⇌ a limit dextrin with short branches + H2O  (intracellular)

365. MNXR63669_i, EC 2.4.1.25
   limit dextrin ⇌ a limit dextrin with short branches  (intracellular)
   Genes: MetaCyc_GJCH_3836_MONOMER

366. MNXR39737_i, EC 2.4.1.1
   alpha-maltotriose + alpha-D-glucose 1-phosphate(2-) ⇌ alpha-maltotetraose + phosphate  (intracellular)
   Genes: MetaCyc_GJCH_3835_MONOMER

367. MNXR37560_i, EC 2.4.1.1
   a linear malto-oligosaccharide + phosphate ⇌ a linear malto-oligosaccharide + alpha-D-glucose 1-phosphate(2-)  (intracellular)
   Genes: MetaCyc_GJCH_3835_MONOMER

368. MNXR37629_i, EC 2.4.1.1
   a long-linear glucan + phosphate ⇌ a long-linear glucan + alpha-D-glucose 1-phosphate(2-)  (intracellular)
   Genes: MetaCyc_GJCH_3835_MONOMER

369. MNXR22479_i, EC 3.2.1.41
   a large-branched glucan + H2O ⇌ a long-linear glucan  (intracellular)
   Genes: MetaCyc_GJCH_3814_MONOMER

370. D-Glucose-1-phosphate phosphohydrolase (MNXR33042_i), EC 3.1.3.10
   H2O + alpha-D-glucose 1-phosphate(2-) ⇌ D-glucopyranose + phosphate  (intracellular)

371. MNXR62592_i, EC 2.4.1.25
   alpha-maltotriose + glucan ⇌ D-glucopyranose + glucan  (intracellular)
   Genes: MetaCyc_GJCH_3836_MONOMER

372. MNXR59098_i, EC 3.2.1.135, 3.2.1.41, 3.2.1.54
   H2O + pullulans ⇌ alpha-maltotriose  (intracellular)
   Genes: MetaCyc_GJCH_3814_MONOMER

373. MNXR61701_i, EC 3.2.1.23
   H2O + a beta-D-galactoside ⇌ beta-D-galactose + a non galactosylated galactose acceptor  (intracellular)
   Genes: MetaCyc_GJCH_3327_MONOMER

374. MNXR8754_i, EC 5.1.3.3, 5.1.3.-
   beta-D-galactose ⇌ alpha-D-galactose  (intracellular)
   Genes: MetaCyc_GJCH_3316_MONOMER

375. MNXR20373_i, EC 2.7.1.6
   H(+) + alpha-D-galactose 1-phosphate(2-) + ADP ⇌ ATP + alpha-D-galactose  (intracellular)
   Genes: MetaCyc_GJCH_3317_MONOMER

376. MNXR63113_i, EC 2.3.1.16
   CoA + 3-oxodecanoyl-CoA ⇌ acetyl-CoA(4-) + octanoyl-CoA(4-)  (intracellular)
   Genes: MetaCyc_GJCH_452_MONOMER or MetaCyc_GJCH_3111_MONOMER

377. MNXR22325_i, EC 2.3.1.16
   CoA + 3,22-dioxochol-4-en-24-oyl-CoA ⇌ acetyl-CoA(4-) + 3-oxo-23,24-bisnorchol-4-en-22-oyl-CoA  (intracellular)
   Genes: MetaCyc_GJCH_452_MONOMER or MetaCyc_GJCH_3111_MONOMER

378. MNXR62028_i, EC 2.3.1.9
   CoA + 2-methylacetoacetyl-CoA(4-) ⇌ acetyl-CoA(4-) + propanoyl-CoA  (intracellular)
   Genes: MetaCyc_GJCH_4352_MONOMER or MetaCyc_GJCH_1621_MONOMER

379. MNXR61478_i, EC 2.3.3.5
   H2O + oxaloacetate + propanoyl-CoA ⇌ H(+) + CoA + (2S,3S)-2-methylcitrate(3-)  (intracellular)
   Genes: MetaCyc_GJCH_2386_MONOMER

380. MNXR62625_i, EC 2.3.1.9
   CoA + β-ketovaleryl-CoA ⇌ acetyl-CoA(4-) + propanoyl-CoA  (intracellular)
   Genes: MetaCyc_GJCH_4352_MONOMER or MetaCyc_GJCH_1621_MONOMER

381. MNXR63834_i, EC 2.3.1.176
   CoA + 3α,7α-dihydroxy-24-oxo-5β-cholestanoyl CoA ⇌ chenodeoxycholoyl-CoA + propanoyl-CoA  (intracellular)
   Genes: MetaCyc_GJCH_452_MONOMER or MetaCyc_GJCH_3111_MONOMER

382. MNXR61505_i, EC 2.3.1.176
   CoA + 3alpha,7alpha,12alpha-trihydroxy-24-oxo-5beta-cholestan-26-oyl-CoA(4-) ⇌ choloyl-CoA + propanoyl-CoA  (intracellular)
   Genes: MetaCyc_GJCH_452_MONOMER or MetaCyc_GJCH_3111_MONOMER

383. MNXR62331_i, EC 1.2.1.27
   H(+) + NADH(2-) + bicarbonate + propanoyl-CoA ⇌ CoA + H2O + NAD(+) + (S)-methylmalonate semialdehyde  (intracellular)

384. RXN-14056
   (R)-methylmalonate-semialdehyde ⇌ (S)-methylmalonate semialdehyde  (intracellular)

385. MNXR61473_i, EC 1.8.1.4
   H(+) + NADH(2-) + a [lipoyl-carrier protein] N6-lipoyl-L-lysine ⇌ a [lipoyl-carrier protein] N6-dihydrolipoyl-L-lysine + NAD(+)  (intracellular)
   Genes: MetaCyc_GJCH_36_MONOMER or MetaCyc_GJCH_3453_MONOMER

386. MNXR22917_i, EC 1.8.1.4
   H(+) + NADH(2-) + a [2-oxoglutarate dehydrogenase E2 protein] N6-lipoyl-L-lysine ⇌ a [2-oxoglutarate dehydrogenase E2 protein] N6-dihydrolipoyl-L-lysine + NAD(+)  (intracellular)
   Genes: MetaCyc_GJCH_1345_MONOMER

387. MNXR22918_i, EC 1.8.1.4
   H(+) + NADH(2-) + an [apo BCAA dehydrogenase E2 protein] N6-lipoyl-L-lysine ⇌ an [apo BCAA dehydrogenase E2 protein] N6-dihydrolipoyl-L-lysine + NAD(+)  (intracellular)

388. MNXR19382_i, EC 2.3.1.168
   isobutyryl-CoA + an [apo BCAA dehydrogenase E2 protein] N6-dihydrolipoyl-L-lysine ⇌ an [apo BCAA dehydrogenase E2 protein] N6-S-[2-methylpropanoyl]dihydrolipoyl-L-lysine + CoA  (intracellular)

389. MNXR61463_i, EC 1.2.4.4
   H(+) + 3-methyl-2-oxobutanoate + an [apo BCAA dehydrogenase E2 protein] N6-lipoyl-L-lysine ⇌ an [apo BCAA dehydrogenase E2 protein] N6-S-[2-methylpropanoyl]dihydrolipoyl-L-lysine + CO(2)  (intracellular)

390. MNXR62640_i, EC 2.5.1.3
   2 H(+) + 2-Methyl-4-amino-5-hydroxymethylpyrimidine diphosphate + 2-(2-carboxy-4-methylthiazol-5-yl)ethyl phosphate ⇌ diphosphate(3-) + CO(2) + thiamine(1+) monophosphate(2-)  (intracellular)
   Genes: MetaCyc_GJCH_5830_MONOMER or MetaCyc_GJCH_358_MONOMER

391. MNXR24112_i, EC 1.2.4.1
   H(+) + pyruvate + a [pyruvate dehydrogenase E2 protein] N6-lipoyl-L-lysine ⇌ CO(2) + a [pyruvate dehydrogenase E2 protein] N6-S-acetyldihydrolipoyl-L-lysine  (intracellular)
   Genes: MetaCyc_GJCH_4540_MONOMER or MetaCyc_GJCH_4541_MONOMER or MetaCyc_GJCH_3455_MONOMER

392. MNXR62612_i
   Thiamine diphosphate + a [pyruvate dehydrogenase E2 protein] N6-S-acetyldihydrolipoyl-L-lysine ⇌ a [pyruvate dehydrogenase E2 protein] N6-lipoyl-L-lysine + 2-Hydroxyethyl-ThPP  (intracellular)
   Genes: MetaCyc_GJCH_4540_MONOMER or MetaCyc_GJCH_4541_MONOMER or MetaCyc_GJCH_3455_MONOMER

393. 2-Acetolactate pyruvate-lyase (carboxylating) (MNXR56370_i), EC 2.2.1.6
   pyruvate + 2-Hydroxyethyl-ThPP ⇌ H(+) + 2-acetyllactate + Thiamine diphosphate  (intracellular)
   Genes: VIBHAR_00410 or VIBHAR_00411 or VIBHAR_00825 or VIBHAR_00826

394. MNXR57101_i, EC 2.7.6.2
   H(+) + AMP + Thiamine diphosphate ⇌ ATP + thiamine(1+)  (intracellular)

395. MNXR5047_i, EC 3.1.3.2
   H2O + thiamine(1+) monophosphate(2-) ⇌ thiamine(1+) + phosphate  (intracellular)
   Genes: MetaCyc_GJCH_490_MONOMER

396. MNXR5103_i, EC 2.7.1.89
   H(+) + thiamine(1+) monophosphate(2-) + ADP ⇌ ATP + thiamine(1+)  (intracellular)

397. MNXR55224_i, EC 2.5.1.74
   H(+) + 1,4-dihydroxy-2-naphthoate + all-trans-Octaprenyl diphosphate ⇌ diphosphate(3-) + CO(2) + 2-demethylmenaquinol-8  (intracellular)
   Genes: MetaCyc_GJCH_713_MONOMER

398. MNXR710_i, EC 2.1.1.163
   H(+) + S-adenosyl-L-homocysteine + menaquinol-8 ⇌ S-adenosyl-L-methionine + 2-demethylmenaquinol-8  (intracellular)
   Genes: MetaCyc_GJCH_4405_MONOMER or MetaCyc_GJCH_5409_MONOMER or MetaCyc_GJCH_553_MONOMER

399. S-adenosyl-L-methionine:tRNA 5-methylaminomethyl-2-thiouridine methyltransferase (MNXR59168_i), EC 2.1.1.61
   H(+) + S-adenosyl-L-homocysteine + tRNA containing 5-methylaminomethyl-2-thiouridylate ⇌ S-adenosyl-L-methionine + a tRNA containing 5-aminomethyl-2-thiouridine  (intracellular)
   Genes: MetaCyc_GJCH_3096_MONOMER

400. MNXR57387_i, EC 2.1.1.172
   H(+) + N2-methylguanine1207 in 16S rRNA + S-adenosyl-L-homocysteine ⇌ guanine1207 in 16S rRNA + S-adenosyl-L-methionine  (intracellular)
   Genes: MetaCyc_GJCH_3412_MONOMER

401. MNXR62487_i, EC 2.1.1.166
   H(+) + 2-O-methyluridine2552 in 23S rRNA + S-adenosyl-L-homocysteine ⇌ uridine2552 in 23S rRNA + S-adenosyl-L-methionine  (intracellular)
   Genes: MetaCyc_GJCH_3396_MONOMER

402. MNXR64212_i, EC 2.1.1.35
   H(+) + S-adenosyl-L-homocysteine + a tRNA containing 5-methyluridine54 ⇌ S-adenosyl-L-methionine + a tRNA uridine54  (intracellular)
   Genes: MetaCyc_GJCH_257_MONOMER

403. MNXR9564_i, EC 1.14.11.34
   H(+) + N(omega)-hydroxyarginine + CO(2) + succinate(2-) ⇌ 2-oxoglutarate + dioxygen + L-argininium(1+)  (intracellular)

404. L-glutamate:ferredoxin oxidoreductase (deaminating) (MNXR61343_i), EC 1.4.7.1
   3 H(+) + NH4(+) + 2 reduced ferredoxin + 2-oxoglutarate ⇌ 2 oxidized ferredoxin + H2O + L-glutamate  (intracellular)
   Genes: MetaCyc_GJCH_917_MONOMER or MetaCyc_GJCH_918_MONOMER or MetaCyc_GJCH_919_MONOMER or MetaCyc_GJCH_920_MONOMER

405. Ferredoxin:NADP+ oxidoreductase (MNXR2293_i), EC 1.18.1.2
   H(+) + 2 reduced ferredoxin + NADP(+) ⇌ 2 oxidized ferredoxin + NADPH  (intracellular)
   Genes: MetaCyc_GJCH_5633_MONOMER

406. MNXR57132_i, EC 1.2.7.4
   H(+) + CO(2) + reduced ferredoxin ⇌ oxidized ferredoxin + H2O + carbon monoxide  (intracellular)

407. MNXR37935_i, EC 6.3.2.17
   a 5,10-methylene-tetrahydrofolate + ATP + L-glutamate ⇌ a 5,10-methylene-tetrahydrofolate + ADP + phosphate  (intracellular)
   Genes: MetaCyc_GJCH_3088_MONOMER

408. MNXR37108_i, EC 6.3.2.17
   a tetrahydrofolate-glutamate + ATP + L-glutamate ⇌ a tetrahydrofolate-glutamate + ADP + phosphate  (intracellular)
   Genes: MetaCyc_GJCH_3088_MONOMER

409. L-Lysine:2-oxoglutarate 6-aminotransferase (MNXR33709_i), EC 2.6.1.36
   2-oxoglutarate + L-lysinium(1+) ⇌ allysine zwitterion + L-glutamate  (intracellular)

410. MNXR37809_i, EC 1.13.11.11, 1.13.11.52
   2 H(+) + dioxygen + L-tryptophan zwitterion ⇌ N-formylkynurenine  (intracellular)
   Genes: MetaCyc_GJCH_5694_MONOMER

411. MNXR21625_i, EC 1.10.3.-
   2 H(+) + dimeric urushiol peroxide ⇌ dioxygen + 2 3-[(8Z,11E,13Z)-pentadeca-8,11,13-trien-1-yl] )catechol  (intracellular)
   Genes: MetaCyc_GJCH_361_MONOMER

412. MNXR62428_i, EC 1.10.3.-
   2 H(+) + dioxygen + 2 3-[(8Z,11E,13Z)-pentadeca-8,11,13-trien-1-yl] )catechol ⇌ 8'-(3,4-dihydroxy-5-alkenyl)phenyl-3-[9'E,11'E-pentadecatrienyl]catechol + 2 H2O  (intracellular)
   Genes: MetaCyc_GJCH_361_MONOMER

413. MNXR22261_i, EC 1.4.3.19
   H(+) + 2-iminoacetate + hydrogen peroxide ⇌ glycine + dioxygen  (intracellular)

414. MNXR63160_i, EC 3.4.11.2
   H2O + 4-hydroxy-2-nonenal-[Cys-Gly] conjugate ⇌ glycine + 4-hydroxy-2-nonenal-[L-Cys] conjugate  (intracellular)
   Genes: MetaCyc_GJCH_2334_MONOMER

415. MNXR36124_i, EC 3.4.11.2
   S-alkyl-L-cysteine + glycine ⇌ a [Cys-Gly]-S-conjugate + H2O  (intracellular)
   Genes: MetaCyc_GJCH_2334_MONOMER

416. MNXR63891_i, EC 4.1.2.5
   2-amino-3-hydroxybutanoic acid ⇌ glycine + acetaldehyde  (intracellular)
   Genes: MetaCyc_GJCH_4956_MONOMER or MetaCyc_GJCH_1199_MONOMER

417. fluoroacetaldehyde:L-threonine aldehydetransferase (MNXR8202_i), EC 2.2.1.8
   4-fluoro-L-threonine zwitterion + acetaldehyde ⇌ L-threonine zwitterion + fluoroacetaldehyde  (intracellular)

418. MNXR21689_i
   fluoroacetaldehyde + glycerone phosphate ⇌ 5-fluoro-5-deoxy-d-ribulose-1-phosphate  (intracellular)

419. MNXR21688_i, EC 5.3.1.-
   5-fluoro-5-deoxy-D-ribose-1-phosphate ⇌ 5-fluoro-5-deoxy-d-ribulose-1-phosphate  (intracellular)

420. MNXR1047_i, EC 1.11.1.6
   2 H2O + acetaldehyde ⇌ hydrogen peroxide + ethanol  (intracellular)
   Genes: MetaCyc_GJCH_4178_MONOMER or MetaCyc_GJCH_5565_MONOMER

421. MNXR23435_i, EC 3.1.3.1
   ethanol + phosphate ⇌ ethyl phosphate(2-) + H2O  (intracellular)
   Genes: MetaCyc_GJCH_3047_MONOMER

422. acetyl-CoA:acetoin O-acetyltransferase (MNXR9077_i), EC 2.3.1.190
   H(+) + NADH(2-) + acetyl-CoA(4-) + acetaldehyde ⇌ CoA + acetoin + NAD(+)  (intracellular)

423. Dihydrolipoamide:NAD+ oxidoreductase (MNXR55548_i), EC 1.8.1.4
   H(+) + NADH(2-) + lipoamide ⇌ (R)-dihydrolipoamide + NAD(+)  (intracellular)
   Genes: MetaCyc_GJCH_36_MONOMER or MetaCyc_GJCH_3453_MONOMER

424. MNXR64215_i, EC 1.1.1.-
   H2O + 2 NAD(+) + UDP-N-acetyl-alpha-D-mannosamine ⇌ 3 H(+) + 2 NADH(2-) + UDP-N-acetyl-beta-D-mannosaminouronate  (intracellular)
   Genes: MetaCyc_GJCH_681_MONOMER

425. MNXR56888_i, EC 2.4.1.180
   H(+) + UDP + beta-D-ManNAcA-(1->4)-alpha-D-GlcNAc-1-diphospho-ditrans,octacis-undecaprenol ⇌ N-acetyl-D-glucosaminyldiphospho-ditrans,octacis-undecaprenol + UDP-N-acetyl-beta-D-mannosaminouronate  (intracellular)

426. UDP-N-acetyl-D-glucosamine:undecaprenyl-phosphate N-acetyl-D-glucosamine phosphotransferase (MNXR39721_i), EC 2.7.8.33
   UDP-N-acetyl-alpha-D-glucosamine(2-) + ditrans,octacis-undecaprenyl phosphate ⇌ N-acetyl-D-glucosaminyldiphospho-ditrans,octacis-undecaprenol + UMP(2-)  (intracellular)
   Genes: MetaCyc_GJCH_696_MONOMER

427. MNXR37391_i, EC 2.7.8.13
   ditrans,octacis-undecaprenyl phosphate + UDP-N-acetylmuramoyl-L-alanyl-γ-D-glutamyl-L-lysyl-D-alanine ⇌ N-acetylmuramoyl-L-alanyl-γ-D-glutamyl-L-lysyl- D-alanyl-diphosphoundecaprenol + UMP(2-)  (intracellular)
   Genes: MetaCyc_GJCH_891_MONOMER

428. MNXR62354_i, EC 2.4.1.227
   H(+) + N-acetylmuramoyl-L-alanyl-D-glutamyl-L-lysyl-D-alanine-diphosphoundecaprenyl-N-acetylglucosamine + UDP ⇌ N-acetylmuramoyl-L-alanyl-γ-D-glutamyl-L-lysyl- D-alanyl-diphosphoundecaprenol + UDP-N-acetyl-alpha-D-glucosamine(2-)  (intracellular)
   Genes: MetaCyc_GJCH_894_MONOMER

429. MNXR62270_i, EC 2.4.1.227
   H(+) + N-acetylglucosamine--N-acetylmuramyl-(pentapeptide) pyrophosphoryl-decaprenol + UDP ⇌ N-acetylmuramoyl-pentapeptide-diphospho-decaprenol + UDP-N-acetyl-alpha-D-glucosamine(2-)  (intracellular)
   Genes: MetaCyc_GJCH_894_MONOMER

430. MNXR62269_i, EC 2.7.8.-
   UDP-N-acetylmuramoyl-L-alanyl-D-glutamyl-6-carboxy-L-lysyl-D-alanyl-D-alanine + trans,octacis-decaprenyl phosphate ⇌ N-acetylmuramoyl-pentapeptide-diphospho-decaprenol + UMP(2-)  (intracellular)
   Genes: MetaCyc_GJCH_891_MONOMER

431. MNXR36198_i, EC 2.7.8.13
   UDP-N-acetylmuramoyl-L-alanyl-gamma-D-glutamyl-L-lysyl-D-alanyl-D-alanine(3-) + ditrans,octacis-undecaprenyl phosphate ⇌ undecaprenyldiphosphonato-N-acetylmuramoyl-L-alanyl-D-gamma-glutamyl-L-lysyl-D-alanyl-D-alanine + UMP(2-)  (intracellular)
   Genes: MetaCyc_GJCH_891_MONOMER

432. MNXR61617_i, EC 2.7.8.6
   UMP(2-) + α-D-galactosyl-diphosphoundecaprenol ⇌ ditrans,octacis-undecaprenyl phosphate + UDP-alpha-D-galactose  (intracellular)
   Genes: MetaCyc_GJCH_4193_MONOMER

433. MNXR63879_i, EC 2.4.1.44
   H(+) + UDP + galactosyl-glucosyl-(heptosyl)3-Kdo2-lipid A-bisphosphate ⇌ UDP-alpha-D-galactose + glucosyl-(heptosyl)3-Kdo2-lipid A-bisphosphate  (intracellular)

434. MNXR37957_i, EC 2.7.1.-
   H(+) + ADP + glucosyl-(heptosyl)3-Kdo2-lipid A-bisphosphate ⇌ ATP + glucosyl-(heptosyl)3-Kdo2-lipid A-phosphate  (intracellular)

435. MNXR37956_i, EC 2.4.-.-
   H(+) + ADP + glucosyl-(heptosyl)3-Kdo2-lipid A-phosphate ⇌ ADP-L-glycero-beta-D-manno-heptose + glucosyl-(heptosyl)2-Kdo2-lipid A-phosphate  (intracellular)
   Genes: MetaCyc_GJCH_653_MONOMER

436. MNXR37955_i, EC 2.7.1.-
   H(+) + ADP + glucosyl-(heptosyl)2-Kdo2-lipid A-phosphate ⇌ ATP + glucosyl-(heptosyl)2-Kdo2-lipid A  (intracellular)

437. MNXR63878_i, EC 2.4.1.-
   H(+) + UDP + glucosyl-(heptosyl)2-Kdo2-lipid A ⇌ UDP-D-glucose(2-) + (heptosyl)2-Kdo2-lipid A  (intracellular)

438. MNXR37951_i, EC 2.-.-.-
   H(+) + ADP + (heptosyl)2-Kdo2-lipid A ⇌ ADP-L-glycero-beta-D-manno-heptose + heptosyl-Kdo2-lipid A  (intracellular)
   Genes: MetaCyc_GJCH_653_MONOMER or MetaCyc_GJCH_671_MONOMER

439. MNXR37961_i, EC 2.4.-.-
   H(+) + ADP + lipid A-core ⇌ ADP-L-glycero-beta-D-manno-heptose + galactosyl-(glucosyl)3-(heptosyl)3-Kdo2-lipid A-bisphosphate  (intracellular)